One subsystem of Model Exported from COBRA Toolbox (emilpaulitz/PCM), a genome-scale metabolic model of an organism or community that the file does not name: 6 reactions and 1 gene.

reaction | equation | compartment | EC | gene rule | PMID
L-arginine amidinohydrolase | H2O, water + L-Arginine + 0.00931979 prot_Q9ZPF5 => L-Ornithine + Urea | chloroplast | 3.5.3.1 | At4g08870 | -
L-arginine amidinohydrolase (reversible) | L-Ornithine + Urea + 0.00931979 prot_Q9ZPF5 => H2O, water + L-Arginine | chloroplast | 3.5.3.1 | At4g08870 | -
(spontaneous) (reversible) | H2O, water + H+, proton + (S)-1-pyrroline-5-carboxylate => L-glutamic | chloroplast | - | - | -
L-ornithine:2-oxo-acid aminotransferase (reversible) | Glutamate + L-glutamic + 0.44695 prot_standard => alpha-Ketoglutarate, 2-Oxoglutarate + L-Ornithine + H+, proton | chloroplast | 2.6.1.13 | - | -
L-ornithine:2-oxo-acid aminotransferase | alpha-Ketoglutarate, 2-Oxoglutarate + L-Ornithine + H+, proton + 0.44695 prot_standard => Glutamate + L-glutamic | chloroplast | 2.6.1.13 | - | -
(spontaneous) | L-glutamic => H2O, water + H+, proton + (S)-1-pyrroline-5-carboxylate | chloroplast | - | - | -

Subsystem: MetaCyc:L-Ndelta-acetylornithine biosynthesis